Path2Models BMID000000140391: Taurine and hypotaurine metabolism
Organism: Hippea maritima (strain ATCC 700847 / DSM 10411 / MH2)
4 reactions and 9 genes.
The model assigns no subsystems; reactions are grouped by the KEGG pathway of their KEGG reaction, so a group may be only a fragment of its pathway. Arrows are two-way because the pipeline did not curate directions.

1. L-Alanine:NAD+ oxidoreductase (deaminating) (MNXR621_i), EC 1.4.1.1
   H2O + L-alanine zwitterion + NAD(+) <=> H(+) + NADH(2-) + NH4(+) + pyruvate  (intracellular)
   Genes: Hipma_1417 or MetaCyc_GHVE_1472_MONOMER

2. L-glutamate:NAD+ oxidoreductase (deaminating) (MNXR32818_i), EC 1.4.1.2, 1.4.1.3, 1.4.1.4
   H2O + NAD(+) + L-glutamate <=> H(+) + NADH(2-) + NH4(+) + 2-oxoglutarate  (intracellular)
   Genes: Hipma_0217 or Hipma_0231 or Hipma_1025 or Hipma_1397 or Hipma_1527 or MetaCyc_GHVE_222_MONOMER

3. ATP:acetate phosphotransferase (MNXR390_i), EC 2.7.2.1, 2.7.2.15
   acetyl phosphate(2-) + ADP <=> acetate + ATP  (intracellular)

4. acetyl-CoA:phosphate acetyltransferase (MNXR4502_i), EC 2.3.1.8
   CoA + acetyl phosphate(2-) <=> acetyl-CoA(4-) + phosphate  (intracellular)
   Genes: MetaCyc_GHVE_99_MONOMER